# Metabolic pathways - Legionella pneumophila Paris (serogroup 1) (part 5 of 6)
KEGG pathway lpp01100
Organism: Legionella pneumophila Paris (serogroup 1) (Prokaryotes > Bacteria > other Gammaproteobacteria > Legionella)
Projected from a reference pathway through KEGG orthologs, so not all of it need apply to this organism.

[Further reactions]
* L-erythro-4-Hydroxyglutamate <=> L-4-Hydroxyglutamate semialdehyde. L-erythro-4-Hydroxyglutamate + NADH + H+ <=> L-4-Hydroxyglutamate semialdehyde + NAD+ + H2O (R05051, EC 1.2.1.88). Catalysed by RHH-type transcriptional regulator, proline utilization regulon repressor / proline dehydrogenase / delta 1-pyrroline-5-carboxylate dehydrogenase: putA.
* (4R)-4-Hydroxy-2-oxoglutarate <=> L-erythro-4-Hydroxyglutamate. D-Aspartate + (4R)-4-Hydroxy-2-oxoglutarate <=> Oxaloacetate + L-erythro-4-Hydroxyglutamate (R05053, EC 2.6.1.21). Catalysed by D-alanine transaminase: ala (lpp1467).
* Glycine <=> L-2-Amino-3-oxobutanoic acid. Acetyl-CoA + Glycine <=> CoA + L-2-Amino-3-oxobutanoic acid (R00371, EC 2.3.1.29). Catalysed by glycine C-acetyltransferase: kbl (lpp0756).
* L-Threonine <=> L-2-Amino-3-oxobutanoic acid. L-Threonine + NAD+ <=> L-2-Amino-3-oxobutanoic acid + NADH + H+ (R01465, EC 1.1.1.103). Catalysed by threonine 3-dehydrogenase: tdh (lpp0757).
* Acetate <=> Acetyl adenylate. ATP + Acetate <=> Diphosphate + Acetyl adenylate (R00316, EC 6.2.1.1). Catalysed by acetyl-CoA synthetase: acsB.
* Acetyl adenylate <=> Acetyl-CoA. Acetyl adenylate + CoA <=> AMP + Acetyl-CoA (R00236, EC 6.2.1.1). Catalysed by acetyl-CoA synthetase: acsB.
* Acetyl phosphate <=> Acetate. Acetyl phosphate + H2O <=> Acetate + Orthophosphate (R00317, EC 3.6.1.7). Catalysed by acylphosphatase: lpp1853.
* Pyruvate <=> L-Cysteine. L-Cysteine + H2O <=> Hydrogen sulfide + Pyruvate + Ammonia (R00782, EC 4.4.1.13). Catalysed by cysteine-S-conjugate beta-lyase: metB.
* L-Cystine <=> Thiocysteine. L-Cystine + H2O <=> Pyruvate + Ammonia + Thiocysteine (R02408, EC 4.4.1.13). Catalysed by cysteine-S-conjugate beta-lyase: metB.
* L-Cysteate <=> 3-Sulfopyruvate. L-Cysteate + 2-Oxoglutarate <=> 3-Sulfopyruvate + L-Glutamate (R02433, EC 2.6.1.1). Catalysed by aspartate aminotransferase: lpp0085, aspB.
* Pyruvate <=> D-Alanine. D-Alanine + 2-Oxoglutarate <=> Pyruvate + D-Glutamate (R01148, EC 2.6.1.21). Catalysed by D-alanine transaminase: ala.
* D-Alanine <=> D-Alanyl-D-alanine. ATP + 2 D-Alanine <=> ADP + Orthophosphate + D-Alanyl-D-alanine (R01150, EC 6.3.2.4). Catalysed by D-alanine-D-alanine ligase: ddlA (lpp2665).
* Pyruvate <=> D-Alanine. D-Amino acid + Pyruvate <=> 2-Oxo acid + D-Alanine (R01344, EC 2.6.1.21). Catalysed by D-alanine transaminase: ala.
* 3-Sulfinylpyruvate <=> 3-Sulfino-L-alanine. 3-Sulfino-L-alanine + 2-Oxoglutarate <=> 3-Sulfinylpyruvate + L-Glutamate (R02619, EC 2.6.1.1). Catalysed by aspartate aminotransferase: lpp0085, aspB.
* L-Cysteine + [Enzyme]-cysteine <=> [Enzyme]-S-sulfanylcysteine. [Enzyme]-cysteine + L-Cysteine <=> [Enzyme]-S-sulfanylcysteine + L-Alanine (R07460, EC 2.8.1.7). Catalysed by cysteine desulfurase: IscS (lpp1710).
* Mercaptopyruvate <=> L-Cysteine. L-Cysteine + 2-Oxoglutarate <=> Mercaptopyruvate + Glutamate (R00896, EC 2.6.1.1). Catalysed by aspartate aminotransferase: lpp0085, aspB.
* Phosphoenolpyruvate <=> Pyruvate. Nucleoside triphosphate + Pyruvate <=> NDP + Phosphoenolpyruvate (R02320, EC 2.7.1.40). Catalysed by pyruvate kinase: lpp0151.
* Oxaloacetate <=> L-Aspartate. L-Aspartate + H2O + Oxygen <=> Oxaloacetate + Ammonia + Hydrogen peroxide (R00357, EC 1.4.3.16). Catalysed by L-aspartate oxidase: nadB.
* 2-Oxoglutarate <=> Succinyl-CoA. 2-Oxoglutarate + CoA + NAD+ <=> Succinyl-CoA + CO2 + NADH + H+ (R08549, EC 1.2.1.105). Catalysed by 2-oxoglutarate dehydrogenase E1 component: sucA; dihydrolipoyl dehydrogenase: lpd; 2-oxoglutarate dehydrogenase E2 component (dihydrolipoamide succinyltransferase): sucB.
* D-Glutamate <=> D-Glutamine. D-Glutamine + H2O <=> D-Glutamate + Ammonia (R01579, EC 3.5.1.2). Catalysed by glutaminase: lpp0311; phosphoribosylformylglycinamidine synthase subunit PurQ / glutaminase: purQ.
* 2-Methylpropanoyl-CoA <=> 2-Methylprop-2-enoyl-CoA. 2-Methylpropanoyl-CoA + Acceptor <=> 2-Methylprop-2-enoyl-CoA + Reduced acceptor (R02661, EC 1.3.8.1). Catalysed by butyryl-CoA dehydrogenase: lpp0931.
* 2-Methylprop-2-enoyl-CoA <=> (S)-3-Hydroxyisobutyryl-CoA. 2-Methylprop-2-enoyl-CoA + H2O <=> (S)-3-Hydroxyisobutyryl-CoA (R04224, EC 4.2.1.17). Catalysed by 3-hydroxyacyl-CoA dehydrogenase / enoyl-CoA hydratase / 3-hydroxybutyryl-CoA epimerase: lpp1554.
* (S)-3-Hydroxyisobutyrate <=> (S)-Methylmalonate semialdehyde. (S)-3-Hydroxyisobutyrate + NAD+ <=> (S)-Methylmalonate semialdehyde + NADH + H+ (R05066, EC 1.1.1.31). Catalysed by 3-hydroxyisobutyrate dehydrogenase: lpp0142.
* (S)-Methylmalonate semialdehyde <=> Propanoyl-CoA. (S)-Methylmalonate semialdehyde + CoA + NAD+ <=> Propanoyl-CoA + CO2 + NADH + H+ (R00935, EC 1.2.1.27). Catalysed by malonate-semialdehyde dehydrogenase (acetylating) / methylmalonate-semialdehyde dehydrogenase: lpp0143.
* (S)-Methylmalonate semialdehyde <=> L-3-Aminoisobutanoate. L-3-Aminoisobutanoate + 2-Oxoglutarate <=> (S)-Methylmalonate semialdehyde + L-Glutamate (R04188, EC 2.6.1.22). Catalysed by 4-aminobutyrate aminotransferase / (S)-3-amino-2-methylpropionate transaminase / 5-aminovalerate transaminase: gabT.
* 2-Methylpropanoyl-CoA <=> [Dihydrolipoyllysine-residue (2-methylpropanoyl)transferase] S-(2-methylpropanoyl)dihydrolipoyllysine. 2-Methylpropanoyl-CoA + Enzyme N6-(dihydrolipoyl)lysine <=> CoA + [Dihydrolipoyllysine-residue (2-methylpropanoyl)transferase] S-(2-methylpropanoyl)dihydrolipoyllysine (R02662, EC 2.3.1.168). Catalysed by 2-oxoisovalerate dehydrogenase E2 component (dihydrolipoyl transacylase): lpp1517.
* Phenylpyruvate <=> 2-Hydroxyphenylacetate. Phenylpyruvate + Oxygen <=> 2-Hydroxyphenylacetate + CO2 (R01372, EC 1.13.11.27). Catalysed by 4-hydroxyphenylpyruvate dioxygenase: lly.
* D-Phenylalanine <=> Phenylpyruvate. D-Phenylalanine + 2-Oxoglutarate <=> Phenylpyruvate + D-Glutamate (R01582, EC 2.6.1.21). Catalysed by D-alanine transaminase: ala.
* 2-Phenylacetamide <=> Phenylacetic acid. 2-Phenylacetamide + H2O <=> Phenylacetic acid + Ammonia (R02540, EC 3.5.1.4). Catalysed by amidase: lpp2304, lpp2910.
* L-Phenylalanine <=> 2-Phenylacetamide. L-Phenylalanine + Oxygen <=> 2-Phenylacetamide + CO2 (R00698, EC 1.11.1.21). Catalysed by catalase-peroxidase: katG (lpp0252), katB (lpp2454).
* L-Phenylalanine <=> L-Tyrosine. Tetrahydrobiopterin + L-Phenylalanine + Oxygen <=> Dihydrobiopterin + L-Tyrosine + H2O (R01795, EC 1.14.16.1). Catalysed by phenylalanine-4-hydroxylase: phhA (lpp2700).
* 4-Coumaryl alcohol <=> p-Hydroxyphenyl lignin (R04007, EC 1.11.1.21). Catalysed by catalase-peroxidase: katG, katB.
* Coniferyl alcohol <=> Guaiacyl lignin (R02596, EC 1.11.1.21). Catalysed by catalase-peroxidase: katG, katB.
* Sinapyl alcohol <=> Syringyl lignin (R03919, EC 1.11.1.21). Catalysed by catalase-peroxidase: katG, katB.
* Itaconate <=> Itaconyl-CoA. ATP + Itaconate + CoA <=> ADP + Orthophosphate + Itaconyl-CoA (R02404, EC 6.2.1.5). Catalysed by succinyl-CoA synthetase alpha subunit: sucD; succinyl-CoA synthetase beta subunit: sucC.
* 2-Deoxy-5-keto-D-gluconic acid 6-phosphate <=> 2-Deoxy-5-keto-D-gluconic acid. 2-Deoxy-5-keto-D-gluconic acid + ATP <=> 2-Deoxy-5-keto-D-gluconic acid 6-phosphate + ADP (R05661, EC 2.7.1.92). Catalysed by 5-dehydro-2-deoxygluconokinase: iolCB (lpp1622).
* D-Fructose 6-phosphate <=> D-Fructose 1,6-bisphosphate. Diphosphate + D-Fructose 6-phosphate <=> Orthophosphate + D-Fructose 1,6-bisphosphate (R00764, EC 2.7.1.90). Catalysed by ATP-dependent phosphofructokinase / diphosphate-dependent phosphofructokinase: pfp.
* GTP <=> Guanosine 3'-diphosphate 5'-triphosphate. ATP + GTP <=> AMP + Guanosine 3'-diphosphate 5'-triphosphate (R00429, EC 2.7.6.5). Catalysed by GTP pyrophosphokinase: relA (lpp1413); GTP diphosphokinase / guanosine-3',5'-bis(diphosphate) 3'-diphosphatase: spoT (lpp1990).
* Guanosine 3',5'-bis(diphosphate) <=> GDP. Guanosine 3',5'-bis(diphosphate) + H2O <=> GDP + Diphosphate (R00336, EC 3.1.7.2). Catalysed by GTP diphosphokinase / guanosine-3',5'-bis(diphosphate) 3'-diphosphatase: spoT.
* GDP <=> GTP. GTP + Pyruvate <=> GDP + Phosphoenolpyruvate (R00430, EC 2.7.1.40). Catalysed by pyruvate kinase: lpp0151.
* GTP <=> 3',5'-Cyclic GMP. GTP <=> 3',5'-Cyclic GMP + Diphosphate (R00434, EC 4.6.1.1). Catalysed by adenylate cyclase: lpp0730, ladC (lpp1131), lpp1277, lpp1446, lpp1704.
* 3',5'-Cyclic GMP <=> GMP. 3',5'-Cyclic GMP + H2O <=> GMP (R01234, EC 3.1.4.17). Catalysed by 3',5'-cyclic-nucleotide phosphodiesterase: lpp1926.
* Guanine <=> GMP. GMP + Diphosphate <=> Guanine + 5-Phospho-alpha-D-ribose 1-diphosphate (R01229, EC 2.4.2.8). Catalysed by hypoxanthine phosphoribosyltransferase: ppt (lpp1476).
* Xanthine <=> Xanthosine 5'-phosphate. Xanthosine 5'-phosphate + Diphosphate <=> Xanthine + 5-Phospho-alpha-D-ribose 1-diphosphate (R02142, EC 2.4.2.8). Catalysed by hypoxanthine phosphoribosyltransferase: ppt.
* Xanthosine 5'-phosphate <=> Xanthosine. Xanthosine 5'-phosphate + H2O <=> Xanthosine + Orthophosphate (R02719, EC 3.1.3.5). Catalysed by 5'-nucleotidase: lpp2731; 5'/3'-nucleotidase: surE.
* Xanthosine <=> Xanthine. Xanthosine + Orthophosphate <=> Xanthine + alpha-D-Ribose 1-phosphate (R02297, EC 2.4.2.1). Catalysed by purine-nucleoside phosphorylase: xapA.
* dGTP <=> dGMP. dGTP + H2O <=> dGMP + Diphosphate (R01855, EC 3.6.1.-). Catalysed by XTP/dITP diphosphohydrolase: lpp2548.
* dGTP <=> Deoxyguanosine. dGTP + H2O <=> Deoxyguanosine + Triphosphate (R01856, EC 3.1.5.1). Catalysed by dGTPase: lpp1842.
* Deoxyguanosine <=> dGMP. dGMP + H2O <=> Deoxyguanosine + Orthophosphate (R01968, EC 3.1.3.5). Catalysed by 5'-nucleotidase: lpp2731; 5'/3'-nucleotidase: surE.
* Deoxyguanosine <=> Guanine. Deoxyguanosine + Orthophosphate <=> Guanine + 2-Deoxy-D-ribose 1-phosphate (R01969, EC 2.4.2.1). Catalysed by purine-nucleoside phosphorylase: xapA.
* Dihydrofolate <=> Folate. Dihydrofolate + NAD+ <=> Folate + NADH + H+ (R02235, EC 1.5.1.3). Catalysed by dihydrofolate reductase: folA.
* Folate <=> Tetrahydrofolate. Tetrahydrofolate + 2 NAD+ <=> Folate + 2 NADH + 2 H+ (R00937, EC 1.5.1.3). Catalysed by dihydrofolate reductase: folA.
* Folinic acid <=> 5,10-Methenyltetrahydrofolate. ATP + Folinic acid + H+ <=> ADP + Orthophosphate + 5,10-Methenyltetrahydrofolate (R02301, EC 6.3.3.2). Catalysed by 5-formyltetrahydrofolate cyclo-ligase: lpp0643.
* Tetrahydrofolate <=> 10-Formyltetrahydrofolate. L-Methionyl-tRNA + 10-Formyltetrahydrofolate <=> Tetrahydrofolate + N-Formylmethionyl-tRNA (R03940, EC 2.1.2.9). Catalysed by methionyl-tRNA formyltransferase: fmt (lpp2647).
* Tetrahydrofolate <=> 5,10-Methenyltetrahydrofolate. 5'-Phosphoribosylglycinamide + 5,10-Methenyltetrahydrofolate + H2O <=> 5'-Phosphoribosyl-N-formylglycinamide + Tetrahydrofolate (R04326, EC 2.1.2.2). Catalysed by phosphoribosylglycinamide formyltransferase 1: purN.
* Folate <=> Tetrahydrofolate. Tetrahydrofolate + 2 NADP+ <=> Folate + 2 NADPH + 2 H+ (R00940, EC 1.5.1.3). Catalysed by dihydrofolate reductase: folA.
* Dihydrofolate <=> Folate. Dihydrofolate + NADP+ <=> Folate + NADPH + H+ (R02236, EC 1.5.1.3). Catalysed by dihydrofolate reductase: folA.
* P1,P4-Bis(5'-adenosyl)tetraphosphate <=> ADP. P1,P4-Bis(5'-adenosyl)tetraphosphate + H2O <=> 2 ADP (R00125, EC 3.6.1.41). Catalysed by bis(5'-nucleosyl)-tetraphosphatase (symmetrical): apaH (lpp2993).
* Adenosine <=> Adenine. Adenosine + Orthophosphate <=> Adenine + alpha-D-Ribose 1-phosphate (R01561, EC 2.4.2.1). Catalysed by purine-nucleoside phosphorylase: xapA; purine-nucleoside/S-methyl-5'-thioadenosine phosphorylase / adenosine deaminase: lpp1286.
* ATP <=> 3',5'-Cyclic AMP. ATP <=> 3',5'-Cyclic AMP + Diphosphate (R00089, EC 4.6.1.1). Catalysed by adenylate cyclase: lpp0730, ladC, lpp1277, lpp1446, lpp1704.
* 3',5'-Cyclic AMP <=> AMP. 3',5'-Cyclic AMP + H2O <=> AMP (R00191, EC 3.1.4.17). Catalysed by 3',5'-cyclic-nucleotide phosphodiesterase: lpp1926.
* dATP <=> dADP. dATP + Pyruvate <=> dADP + Phosphoenolpyruvate (R01138, EC 2.7.1.40). Catalysed by pyruvate kinase: lpp0151.
* dADP <=> dAMP. ATP + dAMP <=> ADP + dADP (R01547, EC 2.7.4.3). Catalysed by adenylate kinase: adk.
* dAMP <=> Deoxyadenosine. dAMP + H2O <=> Deoxyadenosine + Orthophosphate (R02088, EC 3.1.3.5). Catalysed by 5'-nucleotidase: lpp2731; 5'/3'-nucleotidase: surE.
* Deoxyadenosine <=> Deoxyinosine. Deoxyadenosine + H2O <=> Deoxyinosine + Ammonia (R02556, EC 3.5.4.4). Catalysed by adenosine deaminase: lpp0559, add.
* Deoxyadenosine <=> Adenine. Deoxyadenosine + Orthophosphate <=> Adenine + 2-Deoxy-D-ribose 1-phosphate (R02557, EC 2.4.2.1). Catalysed by purine-nucleoside phosphorylase: xapA.
* Hypoxanthine <=> Deoxyinosine. Deoxyinosine + Orthophosphate <=> Hypoxanthine + 2-Deoxy-D-ribose 1-phosphate (R02748, EC 2.4.2.1). Catalysed by purine-nucleoside phosphorylase: xapA.
* IMP <=> Hypoxanthine. IMP + Diphosphate <=> Hypoxanthine + 5-Phospho-alpha-D-ribose 1-diphosphate (R01132, EC 2.4.2.8). Catalysed by hypoxanthine phosphoribosyltransferase: ppt.
* Dimethylallyl diphosphate <=> tRNA containing 6-isopentenyladenosine. Dimethylallyl diphosphate + tRNA adenine <=> Diphosphate + tRNA containing 6-isopentenyladenosine (R01122, EC 2.5.1.75). Catalysed by tRNA dimethylallyltransferase: miaA (lpp2751).
* 3-Methyl-2-oxobutanoic acid <=> L-Valine. L-Valine + H2O + NAD+ <=> 3-Methyl-2-oxobutanoic acid + Ammonia + NADH + H+ (R01434, EC 1.4.1.9). Catalysed by leucine dehydrogenase: lpp2230.
* 3-Methyl-2-oxobutanoic acid <=> [Dihydrolipoyllysine-residue (2-methylpropanoyl)transferase] S-(2-methylpropanoyl)dihydrolipoyllysine. 3-Methyl-2-oxobutanoic acid + Enzyme N6-(lipoyl)lysine <=> [Dihydrolipoyllysine-residue (2-methylpropanoyl)transferase] S-(2-methylpropanoyl)dihydrolipoyllysine + CO2 (R01701, EC 1.2.4.4). Catalysed by 2-oxoisovalerate dehydrogenase E1 component subunit alpha: lpp1515; 2-oxoisovalerate dehydrogenase E1 component subunit beta: lpp1516; 2-oxoisovalerate dehydrogenase E1 component: lpp2633.
* 2-Oxobutanoate <=> 2-(alpha-Hydroxypropyl)thiamine diphosphate. 2-Oxobutanoate + Thiamin diphosphate <=> 2-(alpha-Hydroxypropyl)thiamine diphosphate + CO2 (R10996, EC 1.2.4.4). Catalysed by 2-oxoisovalerate dehydrogenase E1 component subunit alpha: lpp1515; 2-oxoisovalerate dehydrogenase E1 component subunit beta: lpp1516; 2-oxoisovalerate dehydrogenase E1 component: lpp2633.
* 2-(alpha-Hydroxypropyl)thiamine diphosphate <=> Enzyme N6-(S-propyldihydrolipoyl)lysine. 2-(alpha-Hydroxypropyl)thiamine diphosphate + Enzyme N6-(lipoyl)lysine <=> Enzyme N6-(S-propyldihydrolipoyl)lysine + Thiamin diphosphate (R10997, EC 1.2.4.4). Catalysed by 2-oxoisovalerate dehydrogenase E1 component subunit alpha: lpp1515; 2-oxoisovalerate dehydrogenase E1 component subunit beta: lpp1516; 2-oxoisovalerate dehydrogenase E1 component: lpp2633.
* (S)-3-Methyl-2-oxopentanoic acid <=> L-Isoleucine. L-Isoleucine + NAD+ + H2O <=> (S)-3-Methyl-2-oxopentanoic acid + Ammonia + NADH + H+ (R02196, EC 1.4.1.9). Catalysed by leucine dehydrogenase: lpp2230.
* (S)-3-Methyl-2-oxopentanoic acid <=> [Dihydrolipoyllysine-residue (2-methylpropanoyl)transferase] S-(2-methylbutanoyl)dihydrolipoyllysine. (S)-3-Methyl-2-oxopentanoic acid + Enzyme N6-(lipoyl)lysine <=> [Dihydrolipoyllysine-residue (2-methylpropanoyl)transferase] S-(2-methylbutanoyl)dihydrolipoyllysine + CO2 (R04225, EC 1.2.4.4). Catalysed by 2-oxoisovalerate dehydrogenase E1 component subunit alpha: lpp1515; 2-oxoisovalerate dehydrogenase E1 component subunit beta: lpp1516; 2-oxoisovalerate dehydrogenase E1 component: lpp2633.
* (S)-2-Methylbutanoyl-CoA <=> [Dihydrolipoyllysine-residue (2-methylpropanoyl)transferase] S-(2-methylbutanoyl)dihydrolipoyllysine. (S)-2-Methylbutanoyl-CoA + Enzyme N6-(dihydrolipoyl)lysine <=> CoA + [Dihydrolipoyllysine-residue (2-methylpropanoyl)transferase] S-(2-methylbutanoyl)dihydrolipoyllysine (R03174, EC 2.3.1.168). Catalysed by 2-oxoisovalerate dehydrogenase E2 component (dihydrolipoyl transacylase): lpp1517.
* D-Fructose 1-phosphate <=> Glycerone phosphate. D-Fructose 1-phosphate <=> Glycerone phosphate + D-Glyceraldehyde (R02568, EC 4.1.2.13). Catalysed by fructose-bisphosphate aldolase, class I: lpp0535.
* beta-D-Glucose <=> beta-D-Glucose 6-phosphate. ATP + beta-D-Glucose <=> ADP + beta-D-Glucose 6-phosphate (R01600, EC 2.7.1.2). Catalysed by glucokinase: glk.
* alpha-D-Glucose <=> Dextrin. Dextrin + H2O <=> D-Glucose + Dextrin (R01791, EC 3.2.1.3). Catalysed by glucoamylase: lpp0489.
* CTP <=> CMP. CTP + H2O <=> CMP + Diphosphate (R00515, EC 3.6.1.-). Catalysed by nucleoside triphosphate pyrophosphatase: lpp2019.
* CMP <=> Cytidine. CMP + H2O <=> Cytidine + Orthophosphate (R00511, EC 3.1.3.5). Catalysed by 5'-nucleotidase: lpp2731; 5'/3'-nucleotidase: surE.
* Cytidine <=> Uridine. Cytidine + H2O <=> Uridine + Ammonia (R01878, EC 3.5.4.5). Catalysed by cytidine deaminase: lpp1390.
* Uracil <=> Pseudouridine 5'-phosphate. Uracil + D-Ribose 5-phosphate <=> Pseudouridine 5'-phosphate + H2O (R01055, EC 4.2.1.70). Catalysed by pseudouridylate synthase: lpp1903.
* CMP <=> Cytidine. ATP + Cytidine <=> ADP + CMP (R00513, EC 2.7.1.48). Catalysed by uridine kinase: lpp0585, lpp1167, udk (lpp1820).
* CMP <=> Cytidine. UTP + Cytidine <=> UDP + CMP (R00516). Catalysed by uridine kinase: lpp0585, lpp1167, udk.
* CMP <=> Cytidine. GTP + Cytidine <=> GDP + CMP (R00517, EC 2.7.1.48). Catalysed by uridine kinase: lpp0585, lpp1167, udk.
* CMP <=> Cytidine. dATP + Cytidine <=> dADP + CMP (R01548). Catalysed by uridine kinase: lpp0585, lpp1167, udk.
* CMP <=> Cytidine. dGTP + Cytidine <=> dGDP + CMP (R02091). Catalysed by uridine kinase: lpp0585, lpp1167, udk.
* CMP <=> Cytidine. dCTP + Cytidine <=> dCDP + CMP (R02371). Catalysed by uridine kinase: lpp0585, lpp1167, udk.
* CMP <=> Cytidine. dUTP + Cytidine <=> dUDP + CMP (R02372). Catalysed by uridine kinase: lpp0585, lpp1167, udk.
* CDP <=> CMP. ATP + CMP <=> ADP + CDP (R00512, EC 2.7.4.25). Catalysed by CMP/dCMP kinase: kcy (lpp1375).
* dCTP <=> dUTP. dCTP + H2O <=> dUTP + Ammonia (R02325, EC 3.5.4.13). Catalysed by dCTP deaminase: dcd (lpp3027).
* dUDP <=> dUMP. ATP + dUMP <=> ADP + dUDP (R02098, EC 2.7.4.9). Catalysed by dTMP kinase: tmk.
* D-Lysine <=> 6-Amino-2-oxohexanoate. D-Lysine + 2-Oxo acid <=> 6-Amino-2-oxohexanoate + D-Amino acid (R02851, EC 2.6.1.21). Catalysed by D-alanine transaminase: ala.
* Cadaverine <=> 5-Aminopentanal. Cadaverine + H2O + Oxygen <=> 5-Aminopentanal + Ammonia + Hydrogen peroxide (R06740, EC 1.4.3.21). Catalysed by primary-amine oxidase: lpp2979.
* L-Serine <=> Dehydroalanine. L-Serine <=> Dehydroalanine + H2O (R00590, EC 4.3.1.17). Catalysed by L-serine dehydratase: sdhL.
* L-Serine <=> 5,10-Methylenetetrahydromethanopterin. L-Serine + 5,6,7,8-Tetrahydromethanopterin <=> 5,10-Methylenetetrahydromethanopterin + Glycine + H2O (R09099, EC 2.1.2.1). Catalysed by glycine hydroxymethyltransferase: glyA.
* Chitin <=> N-Acetyl-D-glucosamine. Chitin + H2O <=> N-Acetyl-D-glucosamine + Chitin (R01206, EC 3.2.1.14). Catalysed by chitinase: lpp2169.
* N-Acetyl-D-glucosamine <=> N-Acetyl-alpha-D-glucosamine 1-phosphate. N-Acetyl-D-glucosamine + ATP <=> N-Acetyl-alpha-D-glucosamine 1-phosphate + ADP (R08968, EC 2.7.1.162, 2.7.1.-). Catalysed by N-acetylmuramate 1-kinase: lpp0374.
* Chitin <=> Chitobiose. Chitin + H2O <=> Chitobiose + Chitin (R02334, EC 3.2.1.14). Catalysed by chitinase: lpp2169.
* Chitobiose <=> N-Acetyl-D-glucosamine. Chitobiose + H2O <=> 2 N-Acetyl-D-glucosamine (R00022, EC 3.2.1.52). Catalysed by beta-N-acetylhexosaminidase: lpp0946, lpp1193.
* Uroporphyrinogen I <=> Coproporphyrinogen I. Uroporphyrinogen I <=> Coproporphyrinogen I + 4 CO2 (R04972, EC 4.1.1.37). Catalysed by uroporphyrinogen decarboxylase: hemE.
* Heme <=> Heme O. Heme + H2O + trans,trans-Farnesyl diphosphate <=> Heme O + Diphosphate (R07411, EC 2.5.1.141). Catalysed by heme o synthase: lpp0479.
* Heme O <=> Heme A. Heme O + H2O + 2 Acceptor <=> Heme A + 2 Reduced acceptor (R07412, EC 1.17.99.9). Catalysed by heme a synthase: lpp0478.
* Heme <=> Biliverdin. Heme + 6 Reduced ferredoxin + 3 Oxygen + 6 H+ <=> Biliverdin + Fe2+ + CO + 6 Oxidized ferredoxin + 3 H2O (R11579, EC 1.14.15.20). Catalysed by heme oxygenase (biliverdin-producing, ferredoxin): lpp0288.
* Hydroxyproline <=> L-1-Pyrroline-3-hydroxy-5-carboxylate. Hydroxyproline + NAD+ <=> L-1-Pyrroline-3-hydroxy-5-carboxylate + NADH + H+ (R03291, EC 1.5.1.2). Catalysed by pyrroline-5-carboxylate reductase: proC.
* Hydroxyproline <=> L-1-Pyrroline-3-hydroxy-5-carboxylate. Hydroxyproline + NADP+ <=> L-1-Pyrroline-3-hydroxy-5-carboxylate + NADPH + H+ (R03293, EC 1.5.1.2). Catalysed by pyrroline-5-carboxylate reductase: proC.
* alpha-D-Ribose 1-phosphate <=> D-Ribose 5-phosphate (R01057, EC 5.4.2.2, 5.4.2.7). Catalysed by phosphopentomutase: deoB (lpp0693); phosphomannomutase / phosphoglucomutase: algC.
* UMP <=> UTP. UTP + H2O <=> UMP + Diphosphate (R00662, EC 3.6.1.-). Catalysed by nucleoside triphosphate pyrophosphatase: lpp2019.
* UMP <=> Uridine. UMP + H2O <=> Uridine + Orthophosphate (R00963, EC 3.1.3.5). Catalysed by 5'-nucleotidase: lpp2731; 5'/3'-nucleotidase: surE.
* UMP <=> Uracil. UMP + Diphosphate <=> Uracil + 5-Phospho-alpha-D-ribose 1-diphosphate (R00966, EC 2.4.2.9). Catalysed by uracil phosphoribosyltransferase: upp (lpp2196).
* UMP <=> Uridine. UTP + Uridine <=> UDP + UMP (R00967). Catalysed by uridine kinase: lpp0585, lpp1167, udk.
* UMP <=> Uridine. GTP + Uridine <=> GDP + UMP (R00968, EC 2.7.1.48). Catalysed by uridine kinase: lpp0585, lpp1167, udk.
* UMP <=> Uridine. ITP + Uridine <=> IDP + UMP (R00970). Catalysed by uridine kinase: lpp0585, lpp1167, udk.
* UMP <=> Uridine. dGTP + Uridine <=> dGDP + UMP (R01880). Catalysed by uridine kinase: lpp0585, lpp1167, udk.
* UMP <=> Uridine. dTTP + Uridine <=> dTDP + UMP (R02097). Catalysed by uridine kinase: lpp0585, lpp1167, udk.
* UMP <=> Uridine. dCTP + Uridine <=> dCDP + UMP (R02327). Catalysed by uridine kinase: lpp0585, lpp1167, udk.
* UMP <=> Uridine. dUTP + Uridine <=> dUDP + UMP (R02332). Catalysed by uridine kinase: lpp0585, lpp1167, udk.
* Thiamin diphosphate <=> Thiamin monophosphate. Thiamin diphosphate + H2O <=> Thiamin monophosphate + Orthophosphate (R00615, EC 3.6.1.-). Catalysed by ribosome biogenesis GTPase / thiamine phosphate phosphatase: lpp2799.
* Thiamin diphosphate <=> Thiamin triphosphate. Thiamin diphosphate + ADP <=> Thiamin triphosphate + AMP (R11319, EC 2.7.4.3). Catalysed by adenylate kinase: adk.
* Inositol 1-phosphate <=> myo-Inositol. Inositol 1-phosphate + H2O <=> myo-Inositol + Orthophosphate (R01185, EC 3.1.3.25). Catalysed by myo-inositol-1(or 4)-monophosphatase: lpp1712.
* myo-Inositol <=> 2,4,6/3,5-Pentahydroxycyclohexanone. myo-Inositol + NAD+ <=> 2,4,6/3,5-Pentahydroxycyclohexanone + NADH + H+ (R01183, EC 1.1.1.18). Catalysed by myo-inositol 2-dehydrogenase / D-chiro-inositol 1-dehydrogenase: iolG (lpp1623).
* 2,4,6/3,5-Pentahydroxycyclohexanone <=> 3D-3,5/4-Trihydroxycyclohexane-1,2-dione. 2,4,6/3,5-Pentahydroxycyclohexanone <=> 3D-3,5/4-Trihydroxycyclohexane-1,2-dione + H2O (R02782, EC 4.2.1.44). Catalysed by inosose dehydratase: iolE (lpp1620).
* 3D-3,5/4-Trihydroxycyclohexane-1,2-dione <=> 5-Deoxy-D-glucuronate. 3D-3,5/4-Trihydroxycyclohexane-1,2-dione + H2O <=> 5-Deoxy-D-glucuronate (R08603, EC 3.7.1.22). Catalysed by 3D-(3,5/4)-trihydroxycyclohexane-1,2-dione acylhydrolase (decyclizing): iolD (lpp1621).
* Menaquinone <=> Menaquinol. Menaquinone + H+ + NADH <=> Menaquinol + NAD+ (R02964, EC 1.6.5.2). Catalysed by NAD(P)H dehydrogenase (quinone): wrbA (lpp0700).
* 2-Polyprenyl-6-methoxyphenol <=> 2-Polyprenyl-6-methoxy-1,4-benzoquinone. 2-Polyprenyl-6-methoxyphenol + Oxygen <=> 2-Polyprenyl-6-methoxy-1,4-benzoquinone + H2O (R08773, EC 1.14.13.-). Catalysed by 2-octaprenyl-6-methoxyphenol hydroxylase: ubiH.
* 2-Polyprenyl-6-methoxy-1,4-benzoquinone <=> 2-Polyprenyl-3-methyl-6-methoxy-1,4-benzoquinone. 2-Polyprenyl-6-methoxy-1,4-benzoquinone + S-Adenosyl-L-methionine <=> 2-Polyprenyl-3-methyl-6-methoxy-1,4-benzoquinone + S-Adenosyl-L-homocysteine (R08774). Catalysed by demethylmenaquinone methyltransferase / 2-methoxy-6-polyprenyl-1,4-benzoquinol methylase: ubiE.
* 2-Polyprenyl-3-methyl-6-methoxy-1,4-benzoquinone <=> 2-Polyprenyl-3-methyl-5-hydroxy-6-methoxy-1,4-benzoquinone. 2-Polyprenyl-3-methyl-6-methoxy-1,4-benzoquinone + Reduced acceptor + Oxygen <=> 2-Polyprenyl-3-methyl-5-hydroxy-6-methoxy-1,4-benzoquinone + Acceptor + H2O (R08775, EC 1.14.13.-). Catalysed by 3-demethoxyubiquinol 3-hydroxylase: lpp0028.
* Links Ubiquinol and Ubiquinone. 2 Ubiquinol + Oxygen + 4 H+ <=> 2 Ubiquinone + 2 H2O + 4 H+ (R11325, EC 7.1.1.7). Catalysed by cytochrome bd ubiquinol oxidase subunit I: qxtA (lpp0259), cydA (lpp1204); cytochrome bd ubiquinol oxidase subunit II: qxtB (lpp0260), cydB (lpp1205).
* Links Ubiquinol and Ubiquinone. 2 Ubiquinol + Oxygen + 8 H+ <=> 2 Ubiquinone + 2 H2O + 8 H+ (R11335, EC 7.1.1.3). Catalysed by cytochrome o ubiquinol oxidase subunit II: cyoA (lpp0294); cytochrome o ubiquinol oxidase subunit I: cyoB (lpp0295).
* meso-2,6-Diaminoheptanedioate <=> UDP-N-acetylmuramoyl-L-alanyl-gamma-D-glutamyl-meso-2,6-diaminopimelate. ATP + UDP-N-acetylmuramoyl-L-alanyl-D-glutamate + meso-2,6-Diaminoheptanedioate <=> ADP + Orthophosphate + UDP-N-acetylmuramoyl-L-alanyl-gamma-D-glutamyl-meso-2,6-diaminopimelate (R02788, EC 6.3.2.13). Catalysed by UDP-N-acetylmuramoyl-L-alanyl-D-glutamate--2,6-diaminopimelate ligase: murE (lpp0978).
* UDP-N-acetylmuramoyl-L-alanyl-gamma-D-glutamyl-meso-2,6-diaminopimelate <=> UDP-N-acetylmuramoyl-L-alanyl-D-glutamyl-6-carboxy-L-lysyl-D-alanyl-D-alanine. ATP + UDP-N-acetylmuramoyl-L-alanyl-gamma-D-glutamyl-meso-2,6-diaminopimelate + D-Alanyl-D-alanine <=> ADP + Orthophosphate + UDP-N-acetylmuramoyl-L-alanyl-D-glutamyl-6-carboxy-L-lysyl-D-alanyl-D-alanine (R04617, EC 6.3.2.10). Catalysed by UDP-N-acetylmuramoyl-tripeptide--D-alanyl-D-alanine ligase: murF (lpp2671).
* UDP-N-acetylmuramoyl-L-alanyl-D-glutamyl-6-carboxy-L-lysyl-D-alanyl-D-alanine <=> Undecaprenyl-diphospho-N-acetylmuramoyl-L-alanyl-D-glutamyl-meso-2,6-diaminopimeloyl-D-alanyl-D-alanine. UDP-N-acetylmuramoyl-L-alanyl-D-glutamyl-6-carboxy-L-lysyl-D-alanyl-D-alanine + di-trans,poly-cis-Undecaprenyl phosphate <=> UMP + Undecaprenyl-diphospho-N-acetylmuramoyl-L-alanyl-D-glutamyl-meso-2,6-diaminopimeloyl-D-alanyl-D-alanine (R05630, EC 2.7.8.13). Catalysed by phospho-N-acetylmuramoyl-pentapeptide-transferase: mraY (lpp2670).
* Undecaprenyl-diphospho-N-acetylmuramoyl-L-alanyl-D-glutamyl-meso-2,6-diaminopimeloyl-D-alanyl-D-alanine <=> Undecaprenyl-diphospho-N-acetylmuramoyl-(N-acetylglucosamine)-L-alanyl-D-glutamyl-meso-2,6-diaminopimeloyl-D-alanyl-D-alanine. Undecaprenyl-diphospho-N-acetylmuramoyl-L-alanyl-D-glutamyl-meso-2,6-diaminopimeloyl-D-alanyl-D-alanine + UDP-N-acetyl-alpha-D-glucosamine <=> Undecaprenyl-diphospho-N-acetylmuramoyl-(N-acetylglucosamine)-L-alanyl-D-glutamyl-meso-2,6-diaminopimeloyl-D-alanyl-D-alanine + UDP (R05032, EC 2.4.1.227). Catalysed by UDP-N-acetylglucosamine--N-acetylmuramyl-(pentapeptide) pyrophosphoryl-undecaprenol N-acetylglucosamine transferase: murG (lpp0870).
* alpha,alpha-Trehalose <=> D-Glucose. alpha,alpha-Trehalose + H2O <=> 2 D-Glucose (R00010, EC 3.2.1.28). Catalysed by alpha,alpha-trehalase: lpp1844.
* (Indol-3-yl)acetamide <=> Indole-3-acetate. (Indol-3-yl)acetamide + H2O <=> Indole-3-acetate + Ammonia (R03096, EC 3.5.1.4). Catalysed by amidase: lpp2304, lpp2910.
* 3-Hydroxyanthranilate <=> Cinnavalininate. 2 3-Hydroxyanthranilate + 4 Oxygen <=> Cinnavalininate + 2 Superoxide + 2 Hydrogen peroxide + 2 H+ (R02670, EC 1.11.1.21). Catalysed by catalase-peroxidase: katG, katB.
* Nicotinate D-ribonucleotide <=> Nicotinate. Nicotinate D-ribonucleotide + Diphosphate + ADP + Orthophosphate <=> Nicotinate + 5-Phospho-alpha-D-ribose 1-diphosphate + ATP + H2O + H+ (R01724, EC 6.3.4.21). Catalysed by nicotinate phosphoribosyltransferase: pncB (lpp0344).
* Nicotinate <=> Nicotinamide. Nicotinamide + H2O <=> Nicotinate + Ammonia (R01268, EC 3.5.1.19). Catalysed by nicotinamidase/pyrazinamidase: pncA (lpp0345).
* Nicotinate D-ribonucleotide <=> Nicotinate D-ribonucleoside. Nicotinate D-ribonucleotide + H2O <=> Nicotinate D-ribonucleoside + Orthophosphate (R03346, EC 3.1.3.5). Catalysed by 5'-nucleotidase: lpp2731; 5'/3'-nucleotidase: surE.
* Nicotinate D-ribonucleoside <=> Nicotinate. Nicotinate D-ribonucleoside + Orthophosphate <=> Nicotinate + alpha-D-Ribose 1-phosphate + H+ (R02295, EC 2.4.2.1). Catalysed by purine-nucleoside phosphorylase: xapA.
* NAD+ <=> NADP+. ATP + NAD+ <=> ADP + NADP+ (R00104, EC 2.7.1.23). Catalysed by NAD+ kinase: lpp2876.
* NAD+ <=> NADP+. NADPH + NAD+ + H+ <=> NADP+ + NADH + H+ (R13176, EC 7.1.1.1). Catalysed by proton-translocating NAD(P)+ transhydrogenase subunit alpha: pnaB (lpp0938), pntA (lpp0939); proton-translocating NAD(P)+ transhydrogenase subunit beta: pntB (lpp0937).
* dGDP <=> dGTP. dGTP + Pyruvate <=> dGDP + Phosphoenolpyruvate (R01858, EC 2.7.1.40). Catalysed by pyruvate kinase: lpp0151.
* dGDP <=> dGMP. ATP + dGMP <=> ADP + dGDP (R02090, EC 2.7.4.8). Catalysed by guanylate kinase: gmk.
* dCDP <=> dCMP. ATP + dCMP <=> ADP + dCDP (R01665, EC 2.7.4.25). Catalysed by CMP/dCMP kinase: kcy.
* 4-Methyl-2-oxopentanoate <=> L-Leucine. L-Leucine + H2O + NAD+ <=> 4-Methyl-2-oxopentanoate + Ammonia + NADH + H+ (R01088, EC 1.4.1.9). Catalysed by leucine dehydrogenase: lpp2230.
* Links Enzyme N6-(lipoyl)lysine + 4-Methyl-2-oxopentanoate and [Dihydrolipoyllysine-residue (2-methylpropanoyl)transferase] S-(3-methylbutanoyl)dihydrolipoyllysine. 4-Methyl-2-oxopentanoate + Enzyme N6-(lipoyl)lysine <=> [Dihydrolipoyllysine-residue (2-methylpropanoyl)transferase] S-(3-methylbutanoyl)dihydrolipoyllysine + CO2 (R01702, EC 1.2.4.4). Catalysed by 2-oxoisovalerate dehydrogenase E1 component subunit alpha: lpp1515; 2-oxoisovalerate dehydrogenase E1 component subunit beta: lpp1516; 2-oxoisovalerate dehydrogenase E1 component: lpp2633.
